# Alanine, aspartate and glutamate metabolism - Shewanella sp. LZH-2
KEGG pathway shel00250
Organism: Shewanella sp. LZH-2 (Prokaryotes > Bacteria > other Gammaproteobacteria > Shewanella)
Projected from a reference pathway through KEGG orthologs, so not all of it need apply to this organism.
Only part of this genome's gene assignments is listed here.
Class: Metabolism > Amino acid metabolism

GABA (gamma-Aminobutyrate) shunt (module M00027, partly present)
1. L-Glutamate => 4-Aminobutanoate. Reaction R00261.
2. 4-Aminobutanoate <=> Succinate semialdehyde. 4-Aminobutanoate + 2-Oxoglutarate <=> Succinate semialdehyde + L-Glutamate (R01648, EC 2.6.1.19). Catalysed by 4-aminobutyrate aminotransferase / (S)-3-amino-2-methylpropionate transaminase / 5-aminovalerate transaminase: gabT (JM642_14870).
3. Succinate semialdehyde => Succinate. Succinate semialdehyde + NAD+ + H2O <=> Succinate + NADH + H+ (R00713, EC 1.2.1.16). Catalysed by succinate-semialdehyde dehydrogenase / glutarate-semialdehyde dehydrogenase: gabD (JM642_14875). Alternatively: Succinate semialdehyde + NADP+ + H2O <=> Succinate + NADPH + H+ (R00714, EC 1.2.1.16, 1.2.1.79). Catalysed by succinate-semialdehyde dehydrogenase / glutarate-semialdehyde dehydrogenase: gabD.

Further reactions
- L-Glutamate <=> Ammonia + 2-Oxoglutarate. L-Glutamate + NADP+ + H2O <=> 2-Oxoglutarate + Ammonia + NADPH + H+ (R00248, EC 1.4.1.13). Catalysed by glutamate synthase (NADPH) large chain: gltB (JM642_14675).
- L-Glutamine + 2-Oxoglutarate => L-Glutamate. 2 L-Glutamate + NADP+ <=> L-Glutamine + 2-Oxoglutarate + NADPH + H+ (R00114, EC 1.4.1.13). Catalysed by glutamate synthase (NADPH) large chain: gltB.
- L-Glutamine => Ammonia + L-Glutamate. L-Glutamine + H2O <=> L-Glutamate + Ammonia (R00256, EC 3.5.1.2, 6.3.5.5). Catalysed by glutaminase: glsB (JM642_06050); carbamoyl-phosphate synthase large subunit: carB (JM642_15510); carbamoyl-phosphate synthase small subunit: carA (JM642_15515).
- L-Glutamine => Carbamoyl phosphate. 2 ATP + L-Glutamine + HCO3- + H2O <=> 2 ADP + Orthophosphate + L-Glutamate + Carbamoyl phosphate (R00575, EC 6.3.5.5). Catalysed by carbamoyl-phosphate synthase large subunit: carB; carbamoyl-phosphate synthase small subunit: carA.
- L-Glutamine => D-Glucosamine 6-phosphate. L-Glutamine + D-Fructose 6-phosphate <=> L-Glutamate + D-Glucosamine 6-phosphate (R00768, EC 2.6.1.16). Catalysed by glutamine---fructose-6-phosphate transaminase (isomerizing): JM642_05425.
- L-Glutamine => 5-Phosphoribosylamine. 5-Phosphoribosylamine + Diphosphate + L-Glutamate <=> L-Glutamine + 5-Phospho-alpha-D-ribose 1-diphosphate + H2O (R01072, EC 2.4.2.14). Catalysed by amidophosphoribosyltransferase: purF (JM642_07415).
- (S)-1-Pyrroline-5-carboxylate <=> L-Glutamate. (S)-1-Pyrroline-5-carboxylate + NAD+ + 2 H2O <=> L-Glutamate + NADH + H+ (R00707, EC 1.2.1.88). Catalysed by RHH-type transcriptional regulator, proline utilization regulon repressor / proline dehydrogenase / delta 1-pyrroline-5-carboxylate dehydrogenase: putA (JM642_04410).
- (S)-1-Pyrroline-5-carboxylate <=> L-Glutamate. (S)-1-Pyrroline-5-carboxylate + NADP+ + 2 H2O <=> L-Glutamate + NADPH + H+ (R00708, EC 1.2.1.88). Catalysed by RHH-type transcriptional regulator, proline utilization regulon repressor / proline dehydrogenase / delta 1-pyrroline-5-carboxylate dehydrogenase: putA.
- L-Alanine <=> Pyruvate. L-Alanine + 2-Oxoglutarate <=> Pyruvate + L-Glutamate (R00258, EC 2.6.1.2). Catalysed by alanine-synthesizing transaminase: JM642_10745.
- Pyruvate => L-Alanine. L-Alanine + NAD+ + H2O <=> Pyruvate + Ammonia + NADH + H+ (R00396, EC 1.4.1.1). Catalysed by alanine dehydrogenase: ald (JM642_09825).
- L-Alanine => Pyruvate. L-Alanine + Glyoxylate <=> Pyruvate + Glycine (R00369, EC 2.6.1.44). Catalysed by alanine-glyoxylate transaminase / serine-glyoxylate transaminase / serine-pyruvate transaminase: JM642_01940.
- L-Aspartate => Oxaloacetate. L-Aspartate + H2O + Oxygen <=> Oxaloacetate + Ammonia + Hydrogen peroxide (R00357, EC 1.4.3.16). Catalysed by L-aspartate oxidase: nadB (JM642_14600).
- L-Asparagine => L-Aspartate. L-Asparagine + H2O <=> L-Aspartate + Ammonia (R00485, EC 3.5.1.1). Catalysed by L-asparaginase: ansA (JM642_10485).
- L-Aspartate <=> L-Asparagine. ATP + L-Aspartate + L-Glutamine + H2O <=> AMP + Diphosphate + L-Asparagine + L-Glutamate (R00578, EC 6.3.5.4). Catalysed by asparagine synthase (glutamine-hydrolysing): asnB (JM642_08375).
- N6-(1,2-Dicarboxyethyl)-AMP => Fumarate. N6-(1,2-Dicarboxyethyl)-AMP <=> Fumarate + AMP (R01083, EC 4.3.2.2). Catalysed by adenylosuccinate lyase: purB (JM642_08755).
- L-Aspartate => N-(L-Arginino)succinate. ATP + L-Citrulline + L-Aspartate <=> AMP + Diphosphate + N-(L-Arginino)succinate (R01954, EC 6.3.4.5). Catalysed by argininosuccinate synthase: JM642_01245.
- N-(L-Arginino)succinate => Fumarate. N-(L-Arginino)succinate <=> Fumarate + L-Arginine (R01086, EC 4.3.2.1). Catalysed by argininosuccinate lyase: argH (JM642_01250).
